# Biosynthesis of unsaturated fatty acids - Shewanella sp. Arc9-LZ
KEGG pathway shea01040
Organism: Shewanella sp. Arc9-LZ (Prokaryotes > Bacteria > other Gammaproteobacteria > Shewanella)
Projected from a reference pathway through KEGG orthologs, so not all of it need apply to this organism.
Class: Metabolism > Lipid metabolism

Reactions
Palmitoyl-CoA => Hexadecanoic acid. Palmitoyl-CoA + H2O <=> CoA + Hexadecanoic acid (R01274, EC 3.1.2.2, 3.1.2.20, 3.1.2.-). Catalysed by acyl-CoA thioesterase I: GUY17_07240; acyl-CoA thioesterase II: tesB (GUY17_14610).
Stearoyl-CoA => Oleoyl-CoA. Stearoyl-CoA + 2 Ferrocytochrome b5 + Oxygen + 2 H+ <=> Oleoyl-CoA + 2 Ferricytochrome b5 + 2 H2O (R02222, EC 1.14.19.1). Catalysed by stearoyl-CoA desaturase (Delta-9 desaturase): GUY17_00640.
Links Stearoyl-CoA and Oleoyl-CoA. Stearoyl-CoA + NADPH + H+ + Oxygen <=> Oleoyl-CoA + NADP+ + 2 H2O (R12048, EC 1.14.19.-). Catalysed by NADPH-dependent stearoyl-CoA 9-desaturase: GUY17_09645; stearoyl-CoA 9-desaturase NADPH oxidoreductase: GUY17_09640.
Palmitoyl-CoA => Palmitoleoyl-CoA. Palmitoyl-CoA + 2 Ferrocytochrome b5 + Oxygen + 2 H+ <=> Palmitoleoyl-CoA + 2 Ferricytochrome b5 + 2 H2O (R12173, EC 1.14.19.1). Catalysed by stearoyl-CoA desaturase (Delta-9 desaturase): GUY17_00640.
